A KEGG organism pathway
Organism: Thiospirochaeta perfilievii (Prokaryotes > Bacteria > Spirochaetota > Thiospirochaeta)
Genes are placed on KEGG's reference pathway by orthology. The organism may not use every step.

Reaction sequence 1
(1) Cob(II)yrinate a,c diamide => Adenosyl cobyrinate a,c diamide. 2 ATP + 2 Cob(II)yrinate a,c diamide + [Reduced NADPH---hemoprotein reductase] <=> 2 Triphosphate + 2 Adenosyl cobyrinate a,c diamide + [Oxidized NADPH---hemoprotein reductase] (R12184, EC 2.5.1.17). Catalysed by cob(I)alamin adenosyltransferase: cobO (EW093_03935).
(2) Adenosyl cobyrinate a,c diamide => Adenosyl cobyrinate hexaamide. Adenosyl cobyrinate a,c diamide + 4 L-Glutamine + 4 ATP + 4 H2O <=> Adenosyl cobyrinate hexaamide + 4 L-Glutamate + 4 Orthophosphate + 4 ADP (R05225, EC 6.3.5.10). Catalysed by adenosylcobyric acid synthase: EW093_05105.
(3) Adenosyl cobyrinate hexaamide => Adenosyl cobinamide. ATP + Adenosyl cobyrinate hexaamide + (R)-1-Aminopropan-2-ol <=> ADP + Orthophosphate + Adenosyl cobinamide (R07302, EC 6.3.1.10). Catalysed by adenosylcobinamide-phosphate synthase: cobD (EW093_05100).
(4) Adenosyl cobinamide => Adenosyl cobinamide phosphate. Adenosyl cobinamide + ATP <=> Adenosyl cobinamide phosphate + ADP (R05221, EC 2.7.1.156). Catalysed by adenosylcobinamide kinase / adenosylcobinamide-phosphate guanylyltransferase: EW093_04100. Alternatively: Adenosyl cobinamide + GTP <=> Adenosyl cobinamide phosphate + GDP (R06558, EC 2.7.1.156). Catalysed by adenosylcobinamide kinase / adenosylcobinamide-phosphate guanylyltransferase: EW093_04100.
Alternative to steps 3-4: Adenosyl cobyrinate hexaamide => Adenosyl cobinamide phosphate. Adenosyl cobyrinate hexaamide + D-1-Aminopropan-2-ol O-phosphate + ATP <=> Adenosyl cobinamide phosphate + ADP + Orthophosphate (R06529, EC 6.3.1.10). Catalysed by adenosylcobinamide-phosphate synthase: cobD.
(5) Adenosyl cobinamide phosphate => Adenosine-GDP-cobinamide. Adenosyl cobinamide phosphate + GTP <=> Adenosine-GDP-cobinamide + Diphosphate (R05222, EC 2.7.7.62). Catalysed by adenosylcobinamide kinase / adenosylcobinamide-phosphate guanylyltransferase: EW093_04100.
(6) New starting compound: Dimethylbenzimidazole => N1-(5-Phospho-alpha-D-ribosyl)-5,6-dimethylbenzimidazole. Nicotinate D-ribonucleotide + Dimethylbenzimidazole <=> Nicotinate + N1-(5-Phospho-alpha-D-ribosyl)-5,6-dimethylbenzimidazole + H+ (R04148, EC 2.4.2.21). Catalysed by nicotinate-nucleotide--dimethylbenzimidazole phosphoribosyltransferase: cobT (EW093_04095).
(7) N1-(5-Phospho-alpha-D-ribosyl)-5,6-dimethylbenzimidazole => alpha-Ribazole. N1-(5-Phospho-alpha-D-ribosyl)-5,6-dimethylbenzimidazole + H2O <=> alpha-Ribazole + Orthophosphate (R04594, EC 3.1.3.73). Catalysed by alpha-ribazole phosphatase: EW093_04085.
(8) Adenosine-GDP-cobinamide + alpha-Ribazole => Cobamide coenzyme. Cobamide coenzyme + GMP <=> Adenosine-GDP-cobinamide + alpha-Ribazole (R05223, EC 2.7.8.26). Catalysed by adenosylcobinamide-GDP ribazoletransferase: cobS (EW093_04090).

Reaction sequence 2 (genes listed for only part of it)
(1) GTP => Formamidopyrimidine nucleoside triphosphate. GTP + H2O <=> Formamidopyrimidine nucleoside triphosphate (R00428, EC 3.5.4.16). Catalysed by GTP cyclohydrolase IA: folE (EW093_04880).
(2) Formamidopyrimidine nucleoside triphosphate => 2,5-Diaminopyrimidine nucleoside triphosphate. Formamidopyrimidine nucleoside triphosphate + H2O <=> 2,5-Diaminopyrimidine nucleoside triphosphate + Formate (R05046, EC 3.5.4.16). Catalysed by GTP cyclohydrolase IA: folE.
(3) 2,5-Diaminopyrimidine nucleoside triphosphate <=> 2,5-Diamino-6-(5'-triphosphoryl-3',4'-trihydroxy-2'-oxopentyl)-amino-4-oxopyrimidine (R05048, EC 3.5.4.16). Catalysed by GTP cyclohydrolase IA: folE.
(4) 2,5-Diamino-6-(5'-triphosphoryl-3',4'-trihydroxy-2'-oxopentyl)-amino-4-oxopyrimidine => 7,8-Dihydroneopterin 3'-triphosphate. 7,8-Dihydroneopterin 3'-triphosphate + H2O <=> 2,5-Diamino-6-(5'-triphosphoryl-3',4'-trihydroxy-2'-oxopentyl)-amino-4-oxopyrimidine (R04639, EC 3.5.4.16). Catalysed by GTP cyclohydrolase IA: folE.
(5) 7,8-Dihydroneopterin 3'-triphosphate => Dihydroneopterin phosphate. Reaction R04638. No gene is listed for this step.
(6) Dihydroneopterin phosphate => 7,8-Dihydroneopterin. Reaction R04621. No gene is listed for this step.
Alternative to steps 5-6: 7,8-Dihydroneopterin 3'-triphosphate => 7,8-Dihydroneopterin. 7,8-Dihydroneopterin 3'-triphosphate + 3 H2O <=> 7,8-Dihydroneopterin + 3 Orthophosphate (R04620, EC 3.1.3.1). Catalysed by alkaline phosphatase: EW093_11630.
(7) 7,8-Dihydroneopterin => 6-(Hydroxymethyl)-7,8-dihydropterin. 7,8-Dihydroneopterin <=> Glycolaldehyde + 6-(Hydroxymethyl)-7,8-dihydropterin (R03504, EC 4.1.2.25). Catalysed by 7,8-dihydroneopterin aldolase/epimerase/oxygenase: folB (EW093_04870).
(8) 6-(Hydroxymethyl)-7,8-dihydropterin => 6-Hydroxymethyl-7,8-dihydropterin diphosphate. ATP + 6-(Hydroxymethyl)-7,8-dihydropterin <=> AMP + 6-Hydroxymethyl-7,8-dihydropterin diphosphate (R03503, EC 2.7.6.3). Catalysed by 2-amino-4-hydroxy-6-hydroxymethyldihydropteridine diphosphokinase: folK (EW093_04865).
(9) From the product of step 7: 6-(Hydroxymethyl)-7,8-dihydropterin => Dihydropteroate. 6-(Hydroxymethyl)-7,8-dihydropterin + 4-Aminobenzoate <=> Dihydropteroate + H2O (R03066, EC 2.5.1.15). Catalysed by dihydropteroate synthase: folP (EW093_04875).
(10) From the product of step 8: 6-Hydroxymethyl-7,8-dihydropterin diphosphate => Dihydropteroate. 6-Hydroxymethyl-7,8-dihydropterin diphosphate + 4-Aminobenzoate <=> Diphosphate + Dihydropteroate (R03067, EC 2.5.1.15). Catalysed by dihydropteroate synthase: folP.
(11) Dihydropteroate => Dihydrofolate. ATP + Dihydropteroate + L-Glutamate <=> ADP + Orthophosphate + Dihydrofolate (R02237, EC 6.3.2.12, 6.3.2.17). Catalysed by dihydrofolate synthase / folylpolyglutamate synthase: EW093_12580.
(12) Dihydrofolate <=> Tetrahydrofolate. Tetrahydrofolate + NAD+ <=> Dihydrofolate + NADH + H+ (R00936, EC 1.5.1.3). Catalysed by dihydrofolate reductase: EW093_03355. Alternatively: Tetrahydrofolate + NADP+ <=> Dihydrofolate + NADPH + H+ (R00939, EC 1.5.1.3). Catalysed by dihydrofolate reductase: EW093_03355.

Reaction sequence 3
(1) L-Aspartate => Iminoaspartate. L-Aspartate + Oxygen <=> Iminoaspartate + Hydrogen peroxide (R00481, EC 1.4.3.16). Catalysed by L-aspartate oxidase: nadB (EW093_08200).
(2) Iminoaspartate => Quinolinate. Quinolinate + 2 H2O + Orthophosphate <=> Iminoaspartate + Glycerone phosphate (R04292, EC 2.5.1.72). Catalysed by quinolinate synthase: nadA (EW093_08205).
(3) Quinolinate => Nicotinate D-ribonucleotide. Nicotinate D-ribonucleotide + Diphosphate + CO2 <=> Quinolinate + 5-Phospho-alpha-D-ribose 1-diphosphate (R03348, EC 2.4.2.19). Catalysed by nicotinate-nucleotide pyrophosphorylase (carboxylating): nadC (EW093_08195).
(4) Nicotinate D-ribonucleotide => Deamino-NAD+. ATP + Nicotinate D-ribonucleotide <=> Diphosphate + Deamino-NAD+ (R03005, EC 2.7.7.18). Catalysed by nicotinate-nucleotide adenylyltransferase: nadD (EW093_16440).
(5) Deamino-NAD+ => NAD+. ATP + Deamino-NAD+ + L-Glutamine + H2O <=> AMP + Diphosphate + NAD+ + L-Glutamate (R00257, EC 6.3.5.1). Catalysed by NAD+ synthase (glutamine-hydrolysing): EW093_09095.

Reaction sequence 4
(1) Pantothenate => D-4'-Phosphopantothenate. ATP + Pantothenate <=> ADP + D-4'-Phosphopantothenate (R03018, EC 2.7.1.33). Catalysed by type III pantothenate kinase: EW093_07350.
(2) D-4'-Phosphopantothenate => (R)-4'-Phosphopantothenoyl-L-cysteine. CTP + D-4'-Phosphopantothenate + L-Cysteine <=> CMP + Diphosphate + (R)-4'-Phosphopantothenoyl-L-cysteine (R04231, EC 6.3.2.5). Catalysed by phosphopantothenate---cysteine ligase (CTP): EW093_07345.
(3) (R)-4'-Phosphopantothenoyl-L-cysteine => Pantetheine 4'-phosphate. (R)-4'-Phosphopantothenoyl-L-cysteine <=> Pantetheine 4'-phosphate + CO2 (R03269, EC 4.1.1.36). Catalysed by phosphopantothenoylcysteine decarboxylase: EW093_07340.
(4) Pantetheine 4'-phosphate => Dephospho-CoA. ATP + Pantetheine 4'-phosphate <=> Diphosphate + Dephospho-CoA (R03035, EC 2.7.7.3). Catalysed by pantetheine-phosphate adenylyltransferase: EW093_14570.
(5) Dephospho-CoA => CoA. ATP + Dephospho-CoA <=> ADP + CoA (R00130, EC 2.7.1.24). Catalysed by dephospho-CoA kinase: coaE (EW093_13610).

Reaction sequence 5
(1) IMP => N6-(1,2-Dicarboxyethyl)-AMP. GTP + IMP + L-Aspartate <=> GDP + Orthophosphate + N6-(1,2-Dicarboxyethyl)-AMP (R01135, EC 6.3.4.4). Catalysed by adenylosuccinate synthase: purA (EW093_16280).
(2) N6-(1,2-Dicarboxyethyl)-AMP => AMP. N6-(1,2-Dicarboxyethyl)-AMP <=> Fumarate + AMP (R01083, EC 4.3.2.2). Catalysed by adenylosuccinate lyase: EW093_16340.
(3) AMP => ADP. ATP + AMP <=> 2 ADP (R00127, EC 2.7.4.3). Catalysed by adenylate kinase: EW093_13795.
(4) ADP => ATP. ATP + NDP <=> ADP + Nucleoside triphosphate (R00331, EC 2.7.4.6). Catalysed by nucleoside-diphosphate kinase: EW093_15660.

Reaction sequence 6
(1) Octanoyl-[acp] => [Lipoyl-carrier protein E2]-N6-octanoyl-L-lysine. Octanoyl-[acp] + Lipoyl-carrier protein E2 <=> [Lipoyl-carrier protein E2]-N6-octanoyl-L-lysine + Acyl-carrier protein (R12427, EC 2.3.1.181). Catalysed by lipoyl(octanoyl) transferase: lipB (EW093_01920).
(2) [Lipoyl-carrier protein E2]-N6-octanoyl-L-lysine => Enzyme N6-(dihydrolipoyl)lysine. [Lipoyl-carrier protein E2]-N6-octanoyl-L-lysine + [Fe-S] cluster scaffold protein carrying a [4Fe-4S]2+ cluster + 2 S-Adenosyl-L-methionine + 2 Reduced [2Fe-2S] ferredoxin + 8 H+ <=> Enzyme N6-(dihydrolipoyl)lysine + [Fe-S] cluster scaffold protein + 2 Hydrogen sulfide + 4 Fe2+ + 2 L-Methionine + 2 5'-Deoxyadenosine + 2 Oxidized [2Fe-2S] ferredoxin (R12423, EC 2.8.1.8). Catalysed by lipoyl synthase: lipA (EW093_01915).
(3) From the substrate of step 1: Octanoyl-[acp] => [Glycine cleavage system H]-N6-octanoyl-L-lysine. Octanoyl-[acp] + Glycine cleavage system H <=> [Glycine cleavage system H]-N6-octanoyl-L-lysine + Acyl-carrier protein (R12428, EC 2.3.1.181). Catalysed by lipoyl(octanoyl) transferase: lipB.
(4) [Glycine cleavage system H]-N6-octanoyl-L-lysine => Dihydrolipoylprotein. [Glycine cleavage system H]-N6-octanoyl-L-lysine + [Fe-S] cluster scaffold protein carrying a [4Fe-4S]2+ cluster + 2 S-Adenosyl-L-methionine + 2 Reduced [2Fe-2S] ferredoxin + 8 H+ <=> Dihydrolipoylprotein + [Fe-S] cluster scaffold protein + 2 Hydrogen sulfide + 4 Fe2+ + 2 L-Methionine + 2 5'-Deoxyadenosine + 2 Oxidized [2Fe-2S] ferredoxin (R12424, EC 2.8.1.8). Catalysed by lipoyl synthase: lipA.

Reaction sequence 7 (genes listed for only part of it)
(1) GTP => 2,5-Diamino-6-(5-phospho-D-ribosylamino)pyrimidin-4(3H)-one. GTP + 4 H2O <=> Formate + 2,5-Diamino-6-(5-phospho-D-ribosylamino)pyrimidin-4(3H)-one + 2 Orthophosphate (R00425, EC 3.5.4.25). Catalysed by 3,4-dihydroxy 2-butanone 4-phosphate synthase / GTP cyclohydrolase II: ribB (EW093_07465).
(2) 2,5-Diamino-6-(5-phospho-D-ribosylamino)pyrimidin-4(3H)-one => 5-Amino-6-(5'-phosphoribosylamino)uracil. 2,5-Diamino-6-(5-phospho-D-ribosylamino)pyrimidin-4(3H)-one + H2O <=> 5-Amino-6-(5'-phosphoribosylamino)uracil + Ammonia (R03459, EC 3.5.4.26). Catalysed by diaminohydroxyphosphoribosylaminopyrimidine deaminase / 5-amino-6-(5-phosphoribosylamino)uracil reductase: ribD (EW093_07475).
(3) 5-Amino-6-(5'-phosphoribosylamino)uracil => 5-Amino-6-(5'-phospho-D-ribitylamino)uracil. 5-Amino-6-(5'-phospho-D-ribitylamino)uracil + NADP+ <=> 5-Amino-6-(5'-phosphoribosylamino)uracil + NADPH + H+ (R03458, EC 1.1.1.193). Catalysed by diaminohydroxyphosphoribosylaminopyrimidine deaminase / 5-amino-6-(5-phosphoribosylamino)uracil reductase: ribD.
(4) 5-Amino-6-(5'-phospho-D-ribitylamino)uracil => 5-Amino-6-(1-D-ribitylamino)uracil. Reaction R07280. No gene is listed for this step.
(5) New starting compound: D-Ribulose 5-phosphate => L-3,4-Dihydroxybutan-2-one 4-phosphate. D-Ribulose 5-phosphate <=> L-3,4-Dihydroxybutan-2-one 4-phosphate + Formate (R07281, EC 4.1.99.12). Catalysed by 3,4-dihydroxy 2-butanone 4-phosphate synthase / GTP cyclohydrolase II: ribB.
(6) 5-Amino-6-(1-D-ribitylamino)uracil + L-3,4-Dihydroxybutan-2-one 4-phosphate => 6,7-Dimethyl-8-(D-ribityl)lumazine. 5-Amino-6-(1-D-ribitylamino)uracil + L-3,4-Dihydroxybutan-2-one 4-phosphate <=> 6,7-Dimethyl-8-(D-ribityl)lumazine + 2 H2O + Orthophosphate (R04457, EC 2.5.1.78). Catalysed by 6,7-dimethyl-8-ribityllumazine synthase: EW093_07460.
(7) 6,7-Dimethyl-8-(D-ribityl)lumazine => Riboflavin. 2 6,7-Dimethyl-8-(D-ribityl)lumazine <=> Riboflavin + 5-Amino-6-(1-D-ribitylamino)uracil (R00066, EC 2.5.1.9). Catalysed by riboflavin synthase: EW093_07470.
(8) Riboflavin => FMN. Reaction R00549. No gene is listed for this step.
(9) FMN => FAD. Reaction R00161. No gene is listed for this step.

Reaction sequence 8 (genes listed for only part of it)
(1) Sulfur-carrier protein => Adenylyl-[sulfur-carrier protein]. Sulfur-carrier protein + ATP <=> Adenylyl-[sulfur-carrier protein] + Diphosphate (R07459, EC 2.7.7.73). Catalysed by sulfur carrier protein ThiS adenylyltransferase: thiF (EW093_14530).
(2) Adenylyl-[sulfur-carrier protein] => Thiocarboxy-[sulfur-carrier protein]. [Enzyme]-S-sulfanylcysteine + Adenylyl-[sulfur-carrier protein] + Reduced acceptor <=> AMP + Thiocarboxy-[sulfur-carrier protein] + [Enzyme]-cysteine + Acceptor (R07461, EC 2.8.1.4). Catalysed by tRNA uracil 4-sulfurtransferase: thiI (EW093_02560).
(3) New starting compound: L-Tyrosine => Iminoglycine. L-Tyrosine + S-Adenosyl-L-methionine + Reduced acceptor <=> Iminoglycine + 4-Cresol + 5'-Deoxyadenosine + L-Methionine + Acceptor (R10246, EC 4.1.99.19). Catalysed by 2-iminoacetate synthase: hydG (EW093_10235), thiH (EW093_14535).
(4) 1-Deoxy-D-xylulose 5-phosphate + Iminoglycine + Thiocarboxy-[sulfur-carrier protein] => 2-[(2R,5Z)-2-Carboxy-4-methylthiazol-5(2H)-ylidene]ethyl phosphate. 1-Deoxy-D-xylulose 5-phosphate + Iminoglycine + Thiocarboxy-[sulfur-carrier protein] <=> 2-[(2R,5Z)-2-Carboxy-4-methylthiazol-5(2H)-ylidene]ethyl phosphate + Sulfur-carrier protein + 2 H2O (R10247, EC 2.8.1.10). Catalysed by thiazole synthase: EW093_14540.
(5) 2-[(2R,5Z)-2-Carboxy-4-methylthiazol-5(2H)-ylidene]ethyl phosphate => 2-(2-Carboxy-4-methylthiazol-5-yl)ethyl phosphate. Reaction R09977. No gene is listed for this step.
(6) New starting compound: Aminoimidazole ribotide => 4-Amino-2-methyl-5-(phosphooxymethyl)pyrimidine. Aminoimidazole ribotide + S-Adenosyl-L-methionine <=> 4-Amino-2-methyl-5-(phosphooxymethyl)pyrimidine + 5'-Deoxyadenosine + L-Methionine + Formate + CO (R03472, EC 4.1.99.17). Catalysed by phosphomethylpyrimidine synthase: thiC (EW093_14520).
(7) 4-Amino-2-methyl-5-(phosphooxymethyl)pyrimidine => 4-Amino-5-hydroxymethyl-2-methylpyrimidine diphosphate. Reaction R04509. No gene is listed for this step.
(8) 4-Amino-5-hydroxymethyl-2-methylpyrimidine diphosphate + 2-(2-Carboxy-4-methylthiazol-5-yl)ethyl phosphate => Thiamin monophosphate. 4-Amino-5-hydroxymethyl-2-methylpyrimidine diphosphate + 2-(2-Carboxy-4-methylthiazol-5-yl)ethyl phosphate <=> Thiamin monophosphate + Diphosphate + CO2 (R10712, EC 2.5.1.3). Catalysed by thiamine-phosphate pyrophosphorylase: thiE (EW093_14525).
(9) Thiamin monophosphate => Thiamin diphosphate. Reaction R00617. No gene is listed for this step.

Reaction sequence 9 (genes listed for only part of it)
(1) L-Glutamine => Carbamoyl phosphate. 2 ATP + L-Glutamine + HCO3- + H2O <=> 2 ADP + Orthophosphate + L-Glutamate + Carbamoyl phosphate (R00575, EC 6.3.5.5). Catalysed by carbamoyl-phosphate synthase large subunit: carB (EW093_00575); carbamoyl-phosphate synthase small subunit: carA (EW093_00580).
(2) Carbamoyl phosphate => N-Carbamoyl-L-aspartate. Reaction R01397. No gene is listed for this step.
(3) N-Carbamoyl-L-aspartate => (S)-Dihydroorotate. (S)-Dihydroorotate + H2O <=> N-Carbamoyl-L-aspartate (R01993, EC 3.5.2.3). Catalysed by dihydroorotase: EW093_09575.
(4) (S)-Dihydroorotate => Orotate. (S)-Dihydroorotate + NAD+ <=> Orotate + H+ + NADH (R01869, EC 1.3.1.14). Catalysed by dihydroorotate dehydrogenase electron transfer subunit: EW093_02895; dihydroorotate dehydrogenase (NAD+) catalytic subunit: EW093_02900.
(5) Orotate + 5-Phospho-alpha-D-ribose 1-diphosphate => Orotidine 5'-phosphate. Orotidine 5'-phosphate + Diphosphate <=> Orotate + 5-Phospho-alpha-D-ribose 1-diphosphate (R01870, EC 2.4.2.10). Catalysed by orotate phosphoribosyltransferase: EW093_16605.
(6) Orotidine 5'-phosphate => UMP. Orotidine 5'-phosphate <=> UMP + CO2 (R00965, EC 4.1.1.23). Catalysed by orotidine-5'-phosphate decarboxylase: pyrF (EW093_03090).

Reaction sequence 10 (genes listed for only part of it)
(1) L-Valine <=> 3-Methyl-2-oxobutanoic acid. L-Valine + 2-Oxoglutarate <=> 3-Methyl-2-oxobutanoic acid + L-Glutamate (R01214, EC 2.6.1.42). Catalysed by branched-chain amino acid aminotransferase: EW093_10530, EW093_12175.
(2) 3-Methyl-2-oxobutanoic acid => 2-Dehydropantoate. 5,10-Methylenetetrahydrofolate + 3-Methyl-2-oxobutanoic acid + H2O <=> Tetrahydrofolate + 2-Dehydropantoate (R01226, EC 2.1.2.11). Catalysed by 3-methyl-2-oxobutanoate hydroxymethyltransferase: panB (EW093_07330).
(3) 2-Dehydropantoate => (R)-Pantoate. Reaction R02472. No gene is listed for this step.
(4) New starting compound: L-Aspartate => beta-Alanine. L-Aspartate <=> beta-Alanine + CO2 (R00489, EC 4.1.1.11). Catalysed by tyrosine decarboxylase / aspartate 1-decarboxylase: mfnA (EW093_04660), mfnA (EW093_08085).
(5) (R)-Pantoate + beta-Alanine => Pantothenate. ATP + (R)-Pantoate + beta-Alanine <=> AMP + Diphosphate + Pantothenate (R02473, EC 6.3.2.1). Catalysed by pantoate--beta-alanine ligase: panC (EW093_07335).

Reaction sequence 11 (genes listed for only part of it)
(1) UMP <=> UDP. ATP + UMP <=> ADP + UDP (R00158, EC 2.7.4.22). Catalysed by uridylate kinase: EW093_11860.
(2) UDP <=> UTP. ATP + UDP <=> ADP + UTP (R00156, EC 2.7.4.6). Catalysed by nucleoside-diphosphate kinase: EW093_15660.
(3) UTP => CTP. Reaction R00571 or R00573. No gene is listed for this step.
(4) CTP <=> CDP. ATP + CDP <=> ADP + CTP (R00570, EC 2.7.4.6). Catalysed by nucleoside-diphosphate kinase: EW093_15660.

Reaction sequence 12 (genes listed for only part of it)
(1) Tetrahydrofolate => 5,10-Methylenetetrahydrofolate. 5,10-Methylenetetrahydrofolate + Glycine + H2O <=> Tetrahydrofolate + L-Serine (R00945, EC 2.1.2.1). Catalysed by glycine hydroxymethyltransferase: EW093_02310.
(2) 5,10-Methylenetetrahydrofolate <=> 5,10-Methenyltetrahydrofolate. Reaction R01220. No gene is listed for this step.
(3) 5,10-Methenyltetrahydrofolate <=> 10-Formyltetrahydrofolate. Reaction R01655. No gene is listed for this step.
(4) 10-Formyltetrahydrofolate => Tetrahydrofolate. Tetrahydrofolate + Formate + ATP <=> ADP + Orthophosphate + 10-Formyltetrahydrofolate (R00943, EC 6.3.4.3). Catalysed by formate--tetrahydrofolate ligase: EW093_04665.

Further reactions
L-Glutamate => L-Glutamyl-tRNA(Glu). tRNA(Glu) + L-Glutamate + ATP <=> L-Glutamyl-tRNA(Glu) + Diphosphate + AMP (R05578, EC 6.1.1.17). Catalysed by glutamyl-tRNA synthetase: EW093_15000.
Malonyl-[acp] methyl ester => 3-Ketoglutaryl-[acp] methyl ester. Malonyl-[acp] methyl ester + Malonyl-[acyl-carrier protein] <=> 3-Ketoglutaryl-[acp] methyl ester + CO2 + Acyl-carrier protein (R10115, EC 2.3.1.179). Catalysed by 3-oxoacyl-[acyl-carrier-protein] synthase II: fabF (EW093_03330).
3-Ketoglutaryl-[acp] methyl ester => 3-Hydroxyglutaryl-[acp] methyl ester. 3-Ketoglutaryl-[acp] methyl ester + NADPH + H+ <=> 3-Hydroxyglutaryl-[acp] methyl ester + NADP+ (R10116, EC 1.1.1.100). Catalysed by 3-oxoacyl-[acyl-carrier protein] reductase: fabG (EW093_03325).
Glutaryl-[acp] methyl ester => 3-Ketopimeloyl-[acp] methyl ester. Glutaryl-[acp] methyl ester + Malonyl-[acyl-carrier protein] <=> 3-Ketopimeloyl-[acp] methyl ester + CO2 + Acyl-carrier protein (R10119, EC 2.3.1.179). Catalysed by 3-oxoacyl-[acyl-carrier-protein] synthase II: fabF.
3-Ketopimeloyl-[acp] methyl ester => 3-Hydroxypimeloyl-[acp] methyl ester. 3-Ketopimeloyl-[acp] methyl ester + NADPH + H+ <=> 3-Hydroxypimeloyl-[acp] methyl ester + NADP+ (R10120, EC 1.1.1.100). Catalysed by 3-oxoacyl-[acyl-carrier protein] reductase: fabG.
1,4-Dihydroxy-2-naphthoate + all-trans-Polyprenyl diphosphate => Demethylmenaquinol. all-trans-Polyprenyl diphosphate + 1,4-Dihydroxy-2-naphthoate <=> Demethylmenaquinol + Diphosphate + CO2 (R10757, EC 2.5.1.74). Catalysed by 1,4-dihydroxy-2-naphthoate polyprenyltransferase: EW093_02790.
D-Fructose 6-phosphate => D-Mannose 6-phosphate. D-Mannose 6-phosphate <=> D-Fructose 6-phosphate (R00772, EC 5.3.1.8). Catalysed by mannose-6-phosphate isomerase: EW093_13225.
2-Oxo-3-hydroxy-4-phosphobutanoate <=> O-Phospho-4-hydroxy-L-threonine. O-Phospho-4-hydroxy-L-threonine + 2-Oxoglutarate <=> 2-Oxo-3-hydroxy-4-phosphobutanoate + L-Glutamate (R05085, EC 2.6.1.52). Catalysed by phosphoserine aminotransferase: serC (EW093_07600).
Thiamin monophosphate => Thiamine. Thiamin monophosphate + H2O <=> Thiamine + Orthophosphate (R02135, EC 3.1.3.1). Catalysed by alkaline phosphatase: EW093_11630.
Thiamine => Thiamin diphosphate. ATP + Thiamine <=> AMP + Thiamin diphosphate (R00619, EC 2.7.6.2). Catalysed by thiamine pyrophosphokinase: EW093_14600.
Dethiobiotin => Biotin. Dethiobiotin + Sulfur donor + 2 S-Adenosyl-L-methionine + 2 e- + 2 H+ <=> Biotin + 2 L-Methionine + 2 5'-Deoxyadenosine (R01078, EC 2.8.1.6). Catalysed by biotin synthase: hydE (EW093_10240).
L-Tyrosine => Tyramine. L-Tyrosine <=> Tyramine + CO2 (R00736, EC 4.1.1.25). Catalysed by tyrosine decarboxylase / aspartate 1-decarboxylase: mfnA.
(2R)-3-Sulfolactate => 3-Sulfopyruvate. (2R)-3-Sulfolactate + NAD+ <=> 3-Sulfopyruvate + NADH + H+ (R07136, EC 1.1.1.337). Catalysed by L-2-hydroxycarboxylate dehydrogenase (NAD+): EW093_13865.
3-Aminopropanal => beta-Alanine. 3-Aminopropanal + NAD+ + H2O <=> beta-Alanine + NADH + H+ (R00904, EC 1.2.1.3). Catalysed by aldehyde dehydrogenase (NAD+): EW093_05220.
12,18-Didecarboxysiroheme <=> Fe-coproporphyrin III (R12001). Catalysed by Fe-coproporphyrin III synthase: EW093_06725.
D-Ribose 5-phosphate + D-Glyceraldehyde 3-phosphate + L-Glutamine => Pyridoxal phosphate. D-Ribose 5-phosphate + D-Glyceraldehyde 3-phosphate + L-Glutamine <=> Pyridoxal phosphate + L-Glutamate + 3 H2O + Orthophosphate (R10089, EC 4.3.3.6). Catalysed by pyridoxal 5'-phosphate synthase pdxS subunit: pdxS (EW093_02635); pyridoxal 5'-phosphate synthase pdxT subunit: pdxT (EW093_02630).
Chorismate => 4-Amino-4-deoxychorismate. Chorismate + L-Glutamine <=> 4-Amino-4-deoxychorismate + L-Glutamate (R01716, EC 2.6.1.85). Catalysed by para-aminobenzoate synthetase component II: EW093_15240; para-aminobenzoate synthetase component I: EW093_15235.
4-Amino-4-deoxychorismate => 4-Aminobenzoate. 4-Amino-4-deoxychorismate <=> 4-Aminobenzoate + Pyruvate (R05553, EC 4.1.3.38). Catalysed by 4-amino-4-deoxychorismate lyase: EW093_15230.
GTP => 7,8-Dihydroneopterin 3'-triphosphate. GTP + H2O <=> 7,8-Dihydroneopterin 3'-triphosphate + Formate (R00424, EC 3.5.4.16). Catalysed by GTP cyclohydrolase IA: folE.
7,8-Dihydroneopterin 3'-triphosphate => 6-Pyruvoyltetrahydropterin. 7,8-Dihydroneopterin 3'-triphosphate <=> 6-Pyruvoyltetrahydropterin + Triphosphate (R04286, EC 4.2.3.12). Catalysed by 6-pyruvoyltetrahydropterin/6-carboxytetrahydropterin synthase: EW093_05250.
4-Methyl-5-(2-phosphooxyethyl)thiazole + 4-Amino-5-hydroxymethyl-2-methylpyrimidine diphosphate => Thiamin monophosphate. 4-Amino-5-hydroxymethyl-2-methylpyrimidine diphosphate + 4-Methyl-5-(2-phosphooxyethyl)thiazole <=> Diphosphate + Thiamin monophosphate (R03223, EC 2.5.1.3). Catalysed by thiamine-phosphate pyrophosphorylase: thiE.
NAD+ => NADP+. ATP + NAD+ <=> ADP + NADP+ (R00104, EC 2.7.1.23). Catalysed by NAD+ kinase: EW093_03265.
6-Hydroxymethyl-7,8-dihydropterin diphosphate => N-[(7,8-Dihydropterin-6-yl)methyl]-4-(beta-D-ribofuranosyl)aniline 5'-phosphate. 6-Hydroxymethyl-7,8-dihydropterin diphosphate + 4-(beta-D-Ribofuranosyl)aniline 5'-phosphate <=> N-[(7,8-Dihydropterin-6-yl)methyl]-4-(beta-D-ribofuranosyl)aniline 5'-phosphate + Diphosphate (R10339, EC 2.5.1.105). Catalysed by 7,8-dihydropterin-6-yl-methyl-4-(beta-D-ribofuranosyl)aminobenzene 5'-phosphate synthase: EW093_03945.
Dihydrofolate <=> Folate. Dihydrofolate + NAD+ <=> Folate + NADH + H+ (R02235, EC 1.5.1.3). Catalysed by dihydrofolate reductase: EW093_03355.
Folate => Tetrahydrofolate. Tetrahydrofolate + 2 NAD+ <=> Folate + 2 NADH + 2 H+ (R00937, EC 1.5.1.3). Catalysed by dihydrofolate reductase: EW093_03355.
Tetrahydrofolate <=> THF-L-glutamate. ATP + Tetrahydrofolate + L-Glutamate <=> ADP + Orthophosphate + THF-L-glutamate (R00942, EC 6.3.2.17). Catalysed by dihydrofolate synthase / folylpolyglutamate synthase: EW093_12580.
Folate => Tetrahydrofolate. Tetrahydrofolate + 2 NADP+ <=> Folate + 2 NADPH + 2 H+ (R00940, EC 1.5.1.3). Catalysed by dihydrofolate reductase: EW093_03355.
Dihydrofolate <=> Folate. Dihydrofolate + NADP+ <=> Folate + NADPH + H+ (R02236, EC 1.5.1.3). Catalysed by dihydrofolate reductase: EW093_03355.
Enzyme N6-(dihydrolipoyl)lysine <=> Enzyme N6-(lipoyl)lysine. Enzyme N6-(dihydrolipoyl)lysine + NAD+ <=> Enzyme N6-(lipoyl)lysine + NADH + H+ (R07618, EC 1.8.1.4). Catalysed by dihydrolipoyl dehydrogenase: lpdA (EW093_01910).
Pyridoxal <=> Pyridoxal phosphate. ATP + Pyridoxal <=> ADP + Pyridoxal phosphate (R00174, EC 2.7.1.35). Catalysed by pyridoxine kinase: EW093_04565.
L-Methionine => S-Adenosyl-L-methionine. Orthophosphate + Diphosphate + S-Adenosyl-L-methionine <=> ATP + L-Methionine + H2O (R00177, EC 2.5.1.6). Catalysed by S-adenosylmethionine synthetase: EW093_15555.
Cob(I)alamin => Cobamide coenzyme. ATP + Cob(I)alamin <=> Triphosphate + Cobamide coenzyme (R01492, EC 2.5.1.17). Catalysed by cob(I)alamin adenosyltransferase: cobO.
Pyridoxine <=> Pyridoxine phosphate. ATP + Pyridoxine <=> ADP + Pyridoxine phosphate (R01909, EC 2.7.1.35). Catalysed by pyridoxine kinase: EW093_04565.
L-Cysteine => [Enzyme]-S-sulfanylcysteine. [Enzyme]-cysteine + L-Cysteine <=> [Enzyme]-S-sulfanylcysteine + L-Alanine (R07460, EC 2.8.1.7). Catalysed by cysteine desulfurase: EW093_02555, EW093_05870, nifS (EW093_07445).
7,8-Dihydrobiopterin => Tetrahydrobiopterin. Tetrahydrobiopterin + NADP+ <=> 7,8-Dihydrobiopterin + NADPH + H+ (R11765, EC 1.5.1.3). Catalysed by dihydrofolate reductase: EW093_03355.
THF-polyglutamate <=> THF-polyglutamate. ATP + THF-polyglutamate(n) + L-Glutamate <=> ADP + Orthophosphate + THF-polyglutamate(n+1) (R04241, EC 6.3.2.17). Catalysed by dihydrofolate synthase / folylpolyglutamate synthase: EW093_12580.

Name of this pathway: Biosynthesis of cofactors - Thiospirochaeta perfilievii
KEGG pathway sper01240
Class: Pathway map

Modules complete in this genome
Tetrahydrofolate biosynthesis, GTP => THF (M00126)
Adenine ribonucleotide biosynthesis, IMP => ADP,ATP (M00049)
NAD biosynthesis, aspartate => quinolinate => NAD (M00115)
Coenzyme A biosynthesis, pantothenate => CoA (M00120)
Cobalamin biosynthesis, cobyrinate a,c-diamide => cobalamin (M00122)
Lipoic acid biosynthesis, plants and bacteria, octanoyl-ACP => dihydrolipoyl-E2/H (M00881)
Pyridoxal phosphate biosynthesis, R5P + glyceraldehyde-3P + glutamine => pyridoxal-P (M00916)
